AUG15_reduced_model_CF_ZeLa_P8_Bio145 (LewisLabUCSD/iCHO3K): EXTRACELLULAR EXCHANGE
Organism: an organism or community that the file does not name
102 reactions.

Boundary reactions, extracellular space, leaves the system: 11-Dehydro-thromboxane B2; 7,8-dihydrobiopterin; dopamine-3-o-glucuronide; dopamine-4-o-glucuronide; 5-s-cysteinylglycine dopa; n-acetylneuraminate; keto-phenylpyruvate; 5beta-cholestane-3alpha,7alpha,26-triol; 1 methylnicotinamide c7h9n2o; 2 hydroxybutyrate c4h7o3; 2-hydroxyphenylacetate; 3,4-dihydroxyphenylethyleneglycol; 3',5'-cyclic gmp; 4-aminobutanal; trans 4 hydroxy l proline c5h9no3; 5-oxoproline; acetate; Acetone; n-acetyl-d-glucosamine; 1-alkyl 2-lysoglycerol 3-phosphocholine; beta-alanine; bilirubin beta-diglucuronide; (5z,9e,14z)-(8xi,11r,12s)-11,12-epoxy-8-hydroxyicosa-5,9,14-trienoate; camp c10h11n5o6p; alloxan; citrate; carbon monoxide; creatine cytosol; cervonic acid, c22:6 n-3; chondroitin sulfate e (galnac4,6dis-glca) proteoglycan; formate; (gal)4 (glc)1 (glcnac)2 (lfuc)1 (cer)1 (14); galactitol; d-glucuronate; l-glutamate(1-); glycine; (s)-glycerate; oxidized glutathione; guanine; apoa1; lactose-6p; galactosylglycerol; prostaglandin a2; prostaglandin e3; hypoxanthine; l-iduronate; (r)-lactate; (s)-lactate; l-cystine; d-mannose; nicotinamide; ammonium; 9-o-acetylated gd3; oxalate; 1-alkyl 2-acteylglycerol 3-phosphocholine; prostaglandin-b2; prostaglandin e1; 5-phospho-alpha-d-ribose 1-diphosphate; ubiquinol-10; (s)-3-sulfonatolactate(2-); thymine c5h6n2o2; thiosulfate; uracil; urate c5h4n4o3; urea ch4n2o; omega hydroxy dodecanoate (n-c12:0); omega hydroxy tetradecanoate (n-c14:0); choline c5h14no; cholate c; n(1)-acetylspermidine; 11-cis-eicosenoate; 5-s-glutathionyl-dopamine; 18r-hydroxy-5z,8z,11z,14z,16e-eicosapentaenoic acid; trans-delta-2-heptadecanoic acid.
Boundary reactions, extracellular space, enters the system: l-alanine; l-argininium(1+); l-asparagine; l-aspartate(1-); l-cysteine; d-glucose; l-glutamine; l-histidine; l-isoleucine; l-leucine; l-lysinium(1+); l-methionine; l-phenylalanine; l-proline; pyruvate; l-serine; l-threonine; l-tryptophan; l-tyrosine; l-valine.
Boundary reactions, extracellular space, both ways: (r)-3-hydroxybutanoate; ethanol; proton; h2o; bicarbonate; o2; phosphate; sulfate.